One subsystem of C_difficile_630 (cumbof/muODE), a genome-scale metabolic model of an organism or community that the file does not name: 6 reactions and 2 genes.

reaction | equation | compartment | EC | gene rule | PMID
Nicotinate-nucleotide:dimethylbenzimidazole phospho-D-ribosyltransferase | Nicotinate ribonucleotide + Dimethylbenzimidazole <=> H+ + Niacin + alpha-Ribazole 5'-phosphate | cytosol | 2.4.2.21 | NC_009089_1_3565 | -
alpha-ribazole 5-phosphate phosphatase | H2O + alpha-Ribazole 5'-phosphate => Phosphate + alpha-Ribazole | cytosol | 3.1.3.73 | - | -
Adenosylcobalamin 5'-phosphate synthase | alpha-Ribazole + Adenosylcobinamide-GDP <=> H+ + GMP + Calomide | cytosol | 2.7.8.26 | NC_009089_1_3563 | -
Nicotinate-nucleotide 5-hydroxybenzimidazole phosphoribosyltransferase | Nicotinate ribonucleotide + 5-hydroxybenzimidazole => H+ + Niacin + N1-(5-Phospho-alpha-D-ribosyl)-5-hydroxybenzimidazole | cytosol | 2.4.2.21 | NC_009089_1_3565 | -
adenosylcobinamide-GDP ribazoletransferase | Adenosylcobinamide-GDP + N1-(5-Phospho-alpha-D-ribosyl)-5-hydroxybenzimidazole => H+ + GMP + Coalpha-[alpha-(5-hydroxybenzimidazolyl)]-Cobeta-adenosylcobamide 5'-phosphate | cytosol | 2.7.8.26 | NC_009089_1_3563 | -
adenosylcobalamin/?-ribazole phosphatase | H2O + Coalpha-[alpha-(5-hydroxybenzimidazolyl)]-Cobeta-adenosylcobamide 5'-phosphate => Phosphate + Coalpha-[alpha-(5-hydroxybenzimidazolyl)]-Cobeta-adenosylcobamide | cytosol | 3.1.3.73 | - | -

Subsystem: 5-hydroxybenzimidazolyl adenosylcobamide biosynthesis from adenosylcobinamide-GDP